Pathway: Valine, leucine and isoleucine degradation - Rickettsia prowazekii RpGvF24
KEGG pathway rpv00280
Organism: Rickettsia prowazekii RpGvF24 (Prokaryotes > Bacteria > Alphaproteobacteria > Rickettsia)
Derived from the reference map by orthology, which does not show that the pathway is active here.
Class: Metabolism > Amino acid metabolism

Reactions
* L-Leucine <=> 4-Methyl-2-oxopentanoate. L-Leucine + 2-Oxoglutarate <=> 4-Methyl-2-oxopentanoate + L-Glutamate (R01090, EC 2.6.1.42). Catalysed by branched-chain amino acid aminotransferase: MA7_02075.
* Enzyme N6-(dihydrolipoyl)lysine => Enzyme N6-(lipoyl)lysine. Enzyme N6-(dihydrolipoyl)lysine + NAD+ <=> Enzyme N6-(lipoyl)lysine + NADH + H+ (R07618, EC 1.8.1.4). Catalysed by dihydrolipoyl dehydrogenase: MA7_02230, MA7_03895.
* Propanoyl-CoA => (S)-Methylmalonyl-CoA. ATP + Propanoyl-CoA + HCO3- <=> ADP + Orthophosphate + (S)-Methylmalonyl-CoA (R01859, EC 6.4.1.3). Catalysed by propionyl-CoA carboxylase alpha subunit: MA7_02960; propionyl-CoA carboxylase beta subunit: MA7_02965.
* 2-Methylbut-2-enoyl-CoA => (2S,3S)-3-Hydroxy-2-methylbutanoyl-CoA. (2S,3S)-3-Hydroxy-2-methylbutanoyl-CoA <=> 2-Methylbut-2-enoyl-CoA + H2O (R04204, EC 4.2.1.17). Catalysed by 3-hydroxyacyl-CoA dehydrogenase / enoyl-CoA hydratase / 3-hydroxybutyryl-CoA epimerase: MA7_02675.
* (2S,3S)-3-Hydroxy-2-methylbutanoyl-CoA <=> 2-Methylacetoacetyl-CoA. (2S,3S)-3-Hydroxy-2-methylbutanoyl-CoA + NAD+ <=> 2-Methylacetoacetyl-CoA + NADH + H+ (R04203, EC 1.1.1.35). Catalysed by 3-hydroxyacyl-CoA dehydrogenase / enoyl-CoA hydratase / 3-hydroxybutyryl-CoA epimerase: MA7_02675.
* Acetyl-CoA <=> Acetoacetyl-CoA. 2 Acetyl-CoA <=> CoA + Acetoacetyl-CoA (R00238, EC 2.3.1.9). Catalysed by acetyl-CoA C-acetyltransferase: MA7_03560.
* 2-Methylprop-2-enoyl-CoA => (S)-3-Hydroxyisobutyryl-CoA. 2-Methylprop-2-enoyl-CoA + H2O <=> (S)-3-Hydroxyisobutyryl-CoA (R04224, EC 4.2.1.17). Catalysed by 3-hydroxyacyl-CoA dehydrogenase / enoyl-CoA hydratase / 3-hydroxybutyryl-CoA epimerase: MA7_02675.
* 3-Methylcrotonyl-CoA <=> 3-Hydroxyisovaleryl-CoA. 3-Hydroxyisovaleryl-CoA <=> 3-Methylcrotonyl-CoA + H2O (R04137, EC 4.2.1.17). Catalysed by 3-hydroxyacyl-CoA dehydrogenase / enoyl-CoA hydratase / 3-hydroxybutyryl-CoA epimerase: MA7_02675.
* L-Valine <=> 3-Methyl-2-oxobutanoic acid. L-Valine + 2-Oxoglutarate <=> 3-Methyl-2-oxobutanoic acid + L-Glutamate (R01214, EC 2.6.1.42). Catalysed by branched-chain amino acid aminotransferase: MA7_02075.
* L-Isoleucine <=> (S)-3-Methyl-2-oxopentanoic acid. L-Isoleucine + 2-Oxoglutarate <=> (S)-3-Methyl-2-oxopentanoic acid + L-Glutamate (R02199, EC 2.6.1.42). Catalysed by branched-chain amino acid aminotransferase: MA7_02075.
